AGORA2 Salmonella enterica subsp enterica serovar Enteritidis str 78 1757: CoA synthesis
Organism: Salmonella enterica subsp enterica serovar Enteritidis str 78 1757
12 reactions and 11 genes.

1. 3-methyl-2-oxobutanoate hydroxymethyltransferase (MOHMT), EC 2.1.2.11
   3-methyl-2-oxobutanoate + H2O + 5,10-Methylenetetrahydrofolate → 2-Dehydropantoate + 5,6,7,8-Tetrahydrofolate  (cytosol)
   Genes: 926036.3.3470.peg

2. 2-dehydropantoate 2-reductase (DPR), EC 1.1.1.169
   2-Dehydropantoate + H+ + NADPH → NADP+ + (R)-Pantoate  (cytosol)
   Genes: 926036.3.4208.peg or 926036.3.4412.peg

3. pantothenate synthase (PANTS), EC 6.3.2.1
   beta-alanine + ATP + (R)-Pantoate → AMP + H+ + (R)-Pantothenate + Diphosphate  (cytosol)
   Genes: 926036.3.3471.peg

4. Pantothenate Kinase (PNTK), EC 2.7.1.33
   ATP + (R)-Pantothenate → D-4-Phosphopantothenate + ADP + H+  (cytosol)
   Genes: 926036.3.4241_7.peg

5. Phosphopantothenate-Cysteine Ligase (PPNCL3), EC 6.3.2.-, 6.3.2.5
   D-4-Phosphopantothenate + ATP + L-cysteine → N-((R)-4-Phosphopantothenoyl)-L-cysteine + AMP + H+ + Diphosphate  (cytosol)
   Genes: SEEE1757_RS30890

6. Phosphopantothenoylcysteine Decarboxylase (PPCDC), EC 4.1.1.36
   N-((R)-4-Phosphopantothenoyl)-L-cysteine + H+ → CO2 + Pantetheine 4-phosphate  (cytosol)
   Genes: 926036.3.1516.peg

7. Phosphopantetheine Adenylyltransferase (Ec 2.7.7.3) (PTPAT)
   ATP + H+ + Pantetheine 4-phosphate → Dephospho-CoA + Diphosphate  (cytosol)
   Genes: 926036.3.1521_15.peg

8. Dephospho Coenzyme A Kinase (DPCOAK), EC 2.7.1.24
   ATP + Dephospho-CoA → ADP + CoA + H+  (cytosol)
   Genes: 926036.3.3518_12.peg

9. ATP:Pantothenate 4-Phosphotransferase (r0578), EC 2.7.1.33
   ATP + pantetheine ⇌ ADP + H+ + Pantetheine 4-phosphate  (cytosol)
   Genes: 926036.3.4241_7.peg

10. (R)-4-Phosphopantothenate:L-Cysteine Ligase Ec:6.3.2.5 (r0671)
   D-4-Phosphopantothenate + CTP + L-cysteine → N-((R)-4-Phosphopantothenoyl)-L-cysteine + CMP + H+ + Diphosphate  (cytosol)
   Genes: 926036.3.1516.peg

11. acyl-carrier protein synthase (ACPS1), EC 2.7.8.7
   apoprotein + CoA → acyl carrier protein + H+ + adenosine 3,5-bismonophosphate(4-)  (cytosol)
   Genes: SEEE1757_RS43520

12. [acyl-carrier-protein] phosphodiesterase (ACPpds), EC 3.1.4.14
   acyl carrier protein + H2O → apoprotein + H+ + Pantetheine 4-phosphate  (cytosol)
   Genes: SEEE1757_RS44345